cochliobolus_maize_leaf_community (niazchebuet/mazie_CH): Reactions with no subsystem (part 61 of 95)
Organism: an organism or community that the file does not name
2349 reactions and 3344 genes.

1575. MR00798[d]
   Cis-Delta7-Cerotoyl-Acps + Malonyl-[Acyl-Carrier Protein] ⇌ Cis-Delta9-3-Oxo-Montanoyl-Acps + CO2 + Holo-Acp-Synthases  (d)
   Genes: GRMZM2G003190 or GRMZM2G012863 or GRMZM2G003190 or GRMZM2G168956 or GRMZM2G003190 or fae2 or GRMZM2G003190 or GRMZM2G111677 or GRMZM2G003190 or GRMZM5G854500 or GRMZM2G003190 or GRMZM2G151476 or GRMZM2G003190 or GRMZM2G152105 or GRMZM2G003190 or GRMZM2G104626 or GRMZM2G003190 or AC233893.1_FGP003 or GRMZM2G003190 or GRMZM2G036411 or GRMZM2G003190 or GRMZM2G060481 or GRMZM2G003190 or GRMZM2G393897 or GRMZM2G003190 or GRMZM2G108894 or GRMZM2G003190 or GRMZM2G072205 or GRMZM2G003190 or GRMZM2G135498 or GRMZM2G003190 or GRMZM2G168304 or GRMZM2G003190 or GRMZM2G160417 or GRMZM2G003190 or GRMZM2G156620 or GRMZM2G003190 or GRMZM2G477683 or GRMZM2G003190 or GRMZM2G007757 or GRMZM2G003190 or GRMZM2G569948 or GRMZM2G003190 or GRMZM5G894016 or GRMZM2G003190 or GRMZM2G003501 or GRMZM2G003190 or GRMZM2G062718 or GRMZM2G003190 or GRMZM2G409312 or GRMZM2G003190 or GRMZM2G022563 or GRMZM2G003190 or GRMZM2G124335 or GRMZM2G003190 or GRMZM2G445602 or GRMZM2G003190 or GRMZM2G164974 or GRMZM2G003190 or GRMZM2G149636 or GRMZM2G003190 or GRMZM2G003138 or GRMZM2G003190 or GRMZM2G063024 or GRMZM2G003190 or GRMZM2G380650 or GRMZM2G003190 or GRMZM2G167438 or GRMZM2G012863 or GRMZM2G168956 or GRMZM2G012863 or fae2 or GRMZM2G012863 or GRMZM2G111677 or GRMZM2G012863 or GRMZM5G854500 or GRMZM2G012863 or GRMZM2G151476 or GRMZM2G012863 or GRMZM2G152105 or GRMZM2G012863 or GRMZM2G104626 or GRMZM2G012863 or AC233893.1_FGP003 or GRMZM2G012863 or GRMZM2G036411 or GRMZM2G012863 or GRMZM2G060481 or GRMZM2G012863 or GRMZM2G393897 or GRMZM2G012863 or GRMZM2G108894 or GRMZM2G012863 or GRMZM2G072205 or GRMZM2G012863 or GRMZM2G135498 or GRMZM2G012863 or GRMZM2G168304 or GRMZM2G012863 or GRMZM2G160417 or GRMZM2G012863 or GRMZM2G156620 or GRMZM2G012863 or GRMZM2G477683 or GRMZM2G012863 or GRMZM2G007757 or GRMZM2G012863 or GRMZM2G569948 or GRMZM2G012863 or GRMZM5G894016 or GRMZM2G012863 or GRMZM2G003501 or GRMZM2G012863 or GRMZM2G062718 or GRMZM2G012863 or GRMZM2G409312 or GRMZM2G012863 or GRMZM2G022563 or GRMZM2G012863 or GRMZM2G124335 or GRMZM2G012863 or GRMZM2G445602 or GRMZM2G012863 or GRMZM2G164974 or GRMZM2G012863 or GRMZM2G149636 or GRMZM2G012863 or GRMZM2G003138 or GRMZM2G012863 or GRMZM2G063024 or GRMZM2G012863 or GRMZM2G380650 or GRMZM2G012863 or GRMZM2G167438 or GRMZM2G168956 or fae2 or GRMZM2G168956 or GRMZM2G111677 or GRMZM2G168956 or GRMZM5G854500 or GRMZM2G168956 or GRMZM2G151476 or GRMZM2G168956 or GRMZM2G152105 or GRMZM2G168956 or GRMZM2G104626 or GRMZM2G168956 or AC233893.1_FGP003 or GRMZM2G168956 or GRMZM2G036411 or GRMZM2G168956 or GRMZM2G060481 or GRMZM2G168956 or GRMZM2G393897 or GRMZM2G168956 or GRMZM2G108894 or GRMZM2G168956 or GRMZM2G072205 or GRMZM2G168956 or GRMZM2G135498 or GRMZM2G168956 or GRMZM2G168304 or GRMZM2G168956 or GRMZM2G160417 or GRMZM2G168956 or GRMZM2G156620 or GRMZM2G168956 or GRMZM2G477683 or GRMZM2G168956 or GRMZM2G007757 or GRMZM2G168956 or GRMZM2G569948 or GRMZM2G168956 or GRMZM5G894016 or GRMZM2G168956 or GRMZM2G003501 or GRMZM2G168956 or GRMZM2G062718 or GRMZM2G168956 or GRMZM2G409312 or GRMZM2G168956 or GRMZM2G022563 or GRMZM2G168956 or GRMZM2G124335 or GRMZM2G168956 or GRMZM2G445602 or GRMZM2G168956 or GRMZM2G164974 or GRMZM2G168956 or GRMZM2G149636 or GRMZM2G168956 or GRMZM2G003138 or GRMZM2G168956 or GRMZM2G063024 or GRMZM2G168956 or GRMZM2G380650 or GRMZM2G168956 or GRMZM2G167438 or fae2 or GRMZM2G111677 or fae2 or GRMZM5G854500 or fae2 or GRMZM2G151476 or fae2 or GRMZM2G152105 or fae2 or GRMZM2G104626 or fae2 or AC233893.1_FGP003 or fae2 or GRMZM2G036411 or fae2 or GRMZM2G060481 or fae2 or GRMZM2G393897 or fae2 or GRMZM2G108894 or fae2 or GRMZM2G072205 or fae2 or GRMZM2G135498 or fae2 or GRMZM2G168304 or fae2 or GRMZM2G160417 or fae2 or GRMZM2G156620 or fae2 or GRMZM2G477683 or fae2 or GRMZM2G007757 or fae2 or GRMZM2G569948 or fae2 or GRMZM5G894016 or fae2 or GRMZM2G003501 or fae2 or GRMZM2G062718 or fae2 or GRMZM2G409312 or fae2 or GRMZM2G022563 or fae2 or GRMZM2G124335 or fae2 or GRMZM2G445602 or fae2 or GRMZM2G164974 or fae2 or GRMZM2G149636 or fae2 or GRMZM2G003138 or fae2 or GRMZM2G063024 or fae2 or GRMZM2G380650 or fae2 or GRMZM2G167438 or GRMZM2G111677 or GRMZM5G854500 or GRMZM2G111677 or GRMZM2G151476 or GRMZM2G111677 or GRMZM2G152105 or GRMZM2G111677 or GRMZM2G104626 or GRMZM2G111677 or AC233893.1_FGP003 or GRMZM2G111677 or GRMZM2G036411 or GRMZM2G111677 or GRMZM2G060481 or GRMZM2G111677 or GRMZM2G393897 or GRMZM2G111677 or GRMZM2G108894 or GRMZM2G111677 or GRMZM2G072205 or GRMZM2G111677 or GRMZM2G135498 or GRMZM2G111677 or GRMZM2G168304 or GRMZM2G111677 or GRMZM2G160417 or GRMZM2G111677 or GRMZM2G156620 or GRMZM2G111677 or GRMZM2G477683 or GRMZM2G111677 or GRMZM2G007757 or GRMZM2G111677 or GRMZM2G569948 or GRMZM2G111677 or GRMZM5G894016 or GRMZM2G111677 or GRMZM2G003501 or GRMZM2G111677 or GRMZM2G062718 or GRMZM2G111677 or GRMZM2G409312 or GRMZM2G111677 or GRMZM2G022563 or GRMZM2G111677 or GRMZM2G124335 or GRMZM2G111677 or GRMZM2G445602 or GRMZM2G111677 or GRMZM2G164974 or GRMZM2G111677 or GRMZM2G149636 or GRMZM2G111677 or GRMZM2G003138 or GRMZM2G111677 or GRMZM2G063024 or GRMZM2G111677 or GRMZM2G380650 or GRMZM2G111677 or GRMZM2G167438 or GRMZM5G854500 or GRMZM2G151476 or GRMZM5G854500 or GRMZM2G152105 or GRMZM5G854500 or GRMZM2G104626 or GRMZM5G854500 or AC233893.1_FGP003 or GRMZM5G854500 or GRMZM2G036411 or GRMZM5G854500 or GRMZM2G060481 or GRMZM5G854500 or GRMZM2G393897 or GRMZM5G854500 or GRMZM2G108894 or GRMZM5G854500 or GRMZM2G072205 or GRMZM5G854500 or GRMZM2G135498 or GRMZM5G854500 or GRMZM2G168304 or GRMZM5G854500 or GRMZM2G160417 or GRMZM5G854500 or GRMZM2G156620 or GRMZM5G854500 or GRMZM2G477683 or GRMZM5G854500 or GRMZM2G007757 or GRMZM5G854500 or GRMZM2G569948 or GRMZM5G854500 or GRMZM5G894016 or GRMZM5G854500 or GRMZM2G003501 or GRMZM5G854500 or GRMZM2G062718 or GRMZM5G854500 or GRMZM2G409312 or GRMZM5G854500 or GRMZM2G022563 or GRMZM5G854500 or GRMZM2G124335 or GRMZM5G854500 or GRMZM2G445602 or GRMZM5G854500 or GRMZM2G164974 or GRMZM5G854500 or GRMZM2G149636 or GRMZM5G854500 or GRMZM2G003138 or GRMZM5G854500 or GRMZM2G063024 or GRMZM5G854500 or GRMZM2G380650 or GRMZM5G854500 or GRMZM2G167438 or GRMZM2G151476 or GRMZM2G152105 or GRMZM2G151476 or GRMZM2G104626 or GRMZM2G151476 or AC233893.1_FGP003 or GRMZM2G151476 or GRMZM2G036411 or GRMZM2G151476 or GRMZM2G060481 or GRMZM2G151476 or GRMZM2G393897 or GRMZM2G151476 or GRMZM2G108894 or GRMZM2G151476 or GRMZM2G072205 or GRMZM2G151476 or GRMZM2G135498 or GRMZM2G151476 or GRMZM2G168304 or GRMZM2G151476 or GRMZM2G160417 or GRMZM2G151476 or GRMZM2G156620 or GRMZM2G151476 or GRMZM2G477683 or GRMZM2G151476 or GRMZM2G007757 or GRMZM2G151476 or GRMZM2G569948 or GRMZM2G151476 or GRMZM5G894016 or GRMZM2G151476 or GRMZM2G003501 or GRMZM2G151476 or GRMZM2G062718 or GRMZM2G151476 or GRMZM2G409312 or GRMZM2G151476 or GRMZM2G022563 or GRMZM2G151476 or GRMZM2G124335 or GRMZM2G151476 or GRMZM2G445602 or GRMZM2G151476 or GRMZM2G164974 or GRMZM2G151476 or GRMZM2G149636 or GRMZM2G151476 or GRMZM2G003138 or GRMZM2G151476 or GRMZM2G063024 or GRMZM2G151476 or GRMZM2G380650 or GRMZM2G151476 or GRMZM2G167438 or GRMZM2G152105 or GRMZM2G104626 or GRMZM2G152105 or AC233893.1_FGP003 or GRMZM2G152105 or GRMZM2G036411 or GRMZM2G152105 or GRMZM2G060481 or GRMZM2G152105 or GRMZM2G393897 or GRMZM2G152105 or GRMZM2G108894 or GRMZM2G152105 or GRMZM2G072205 or GRMZM2G152105 or GRMZM2G135498 or GRMZM2G152105 or GRMZM2G168304 or GRMZM2G152105 or GRMZM2G160417 or GRMZM2G152105 or GRMZM2G156620 or GRMZM2G152105 or GRMZM2G477683 or GRMZM2G152105 or GRMZM2G007757 or GRMZM2G152105 or GRMZM2G569948 or GRMZM2G152105 or GRMZM5G894016 or GRMZM2G152105 or GRMZM2G003501 or GRMZM2G152105 or GRMZM2G062718 or GRMZM2G152105 or GRMZM2G409312 or GRMZM2G152105 or GRMZM2G022563 or GRMZM2G152105 or GRMZM2G124335 or GRMZM2G152105 or GRMZM2G445602 or GRMZM2G152105 or GRMZM2G164974 or GRMZM2G152105 or GRMZM2G149636 or GRMZM2G152105 or GRMZM2G003138 or GRMZM2G152105 or GRMZM2G063024 or GRMZM2G152105 or GRMZM2G380650 or GRMZM2G152105 or GRMZM2G167438 or GRMZM2G104626 or AC233893.1_FGP003 or GRMZM2G104626 or GRMZM2G036411 or GRMZM2G104626 or GRMZM2G060481 or GRMZM2G104626 or GRMZM2G393897 or GRMZM2G104626 or GRMZM2G108894 or GRMZM2G104626 or GRMZM2G072205 or GRMZM2G104626 or GRMZM2G135498 or GRMZM2G104626 or GRMZM2G168304 or GRMZM2G104626 or GRMZM2G160417 or GRMZM2G104626 or GRMZM2G156620 or GRMZM2G104626 or GRMZM2G477683 or GRMZM2G104626 or GRMZM2G007757 or GRMZM2G104626 or GRMZM2G569948 or GRMZM2G104626 or GRMZM5G894016 or GRMZM2G104626 or GRMZM2G003501 or GRMZM2G104626 or GRMZM2G062718 or GRMZM2G104626 or GRMZM2G409312 or GRMZM2G104626 or GRMZM2G022563 or GRMZM2G104626 or GRMZM2G124335 or GRMZM2G104626 or GRMZM2G445602 or GRMZM2G104626 or GRMZM2G164974 or GRMZM2G104626 or GRMZM2G149636 or GRMZM2G104626 or GRMZM2G003138 or GRMZM2G104626 or GRMZM2G063024 or GRMZM2G104626 or GRMZM2G380650 or GRMZM2G104626 or GRMZM2G167438 or AC233893.1_FGP003 or GRMZM2G036411 or AC233893.1_FGP003 or GRMZM2G060481 or AC233893.1_FGP003 or GRMZM2G393897 or AC233893.1_FGP003 or GRMZM2G108894 or AC233893.1_FGP003 or GRMZM2G072205 or AC233893.1_FGP003 or GRMZM2G135498 or AC233893.1_FGP003 or GRMZM2G168304 or AC233893.1_FGP003 or GRMZM2G160417 or AC233893.1_FGP003 or GRMZM2G156620 or AC233893.1_FGP003 or GRMZM2G477683 or AC233893.1_FGP003 or GRMZM2G007757 or AC233893.1_FGP003 or GRMZM2G569948 or AC233893.1_FGP003 or GRMZM5G894016 or AC233893.1_FGP003 or GRMZM2G003501 or AC233893.1_FGP003 or GRMZM2G062718 or AC233893.1_FGP003 or GRMZM2G409312 or AC233893.1_FGP003 or GRMZM2G022563 or AC233893.1_FGP003 or GRMZM2G124335 or AC233893.1_FGP003 or GRMZM2G445602 or AC233893.1_FGP003 or GRMZM2G164974 or AC233893.1_FGP003 or GRMZM2G149636 or AC233893.1_FGP003 or GRMZM2G003138 or AC233893.1_FGP003 or GRMZM2G063024 or AC233893.1_FGP003 or GRMZM2G380650 or AC233893.1_FGP003 or GRMZM2G167438 or GRMZM2G036411 or GRMZM2G060481 or GRMZM2G036411 or GRMZM2G393897 or GRMZM2G036411 or GRMZM2G108894 or GRMZM2G036411 or GRMZM2G072205 or GRMZM2G036411 or GRMZM2G135498 or GRMZM2G036411 or GRMZM2G168304 or GRMZM2G036411 or GRMZM2G160417 or GRMZM2G036411 or GRMZM2G156620 or GRMZM2G036411 or GRMZM2G477683 or GRMZM2G036411 or GRMZM2G007757 or GRMZM2G036411 or GRMZM2G569948 or GRMZM2G036411 or GRMZM5G894016 or GRMZM2G036411 or GRMZM2G003501 or GRMZM2G036411 or GRMZM2G062718 or GRMZM2G036411 or GRMZM2G409312 or GRMZM2G036411 or GRMZM2G022563 or GRMZM2G036411 or GRMZM2G124335 or GRMZM2G036411 or GRMZM2G445602 or GRMZM2G036411 or GRMZM2G164974 or GRMZM2G036411 or GRMZM2G149636 or GRMZM2G036411 or GRMZM2G003138 or GRMZM2G036411 or GRMZM2G063024 or GRMZM2G036411 or GRMZM2G380650 or GRMZM2G036411 or GRMZM2G167438 or GRMZM2G060481 or GRMZM2G393897 or GRMZM2G060481 or GRMZM2G108894 or GRMZM2G060481 or GRMZM2G072205 or GRMZM2G060481 or GRMZM2G135498 or GRMZM2G060481 or GRMZM2G168304 or GRMZM2G060481 or GRMZM2G160417 or GRMZM2G060481 or GRMZM2G156620 or GRMZM2G060481 or GRMZM2G477683 or GRMZM2G060481 or GRMZM2G007757 or GRMZM2G060481 or GRMZM2G569948 or GRMZM2G060481 or GRMZM5G894016 or GRMZM2G060481 or GRMZM2G003501 or GRMZM2G060481 or GRMZM2G062718 or GRMZM2G060481 or GRMZM2G409312 or GRMZM2G060481 or GRMZM2G022563 or GRMZM2G060481 or GRMZM2G124335 or GRMZM2G060481 or GRMZM2G445602 or GRMZM2G060481 or GRMZM2G164974 or GRMZM2G060481 or GRMZM2G149636 or GRMZM2G060481 or GRMZM2G003138 or GRMZM2G060481 or GRMZM2G063024 or GRMZM2G060481 or GRMZM2G380650 or GRMZM2G060481 or GRMZM2G167438 or GRMZM2G393897 or GRMZM2G108894 or GRMZM2G393897 or GRMZM2G072205 or GRMZM2G393897 or GRMZM2G135498 or GRMZM2G393897 or GRMZM2G168304 or GRMZM2G393897 or GRMZM2G160417 or GRMZM2G393897 or GRMZM2G156620 or GRMZM2G393897 or GRMZM2G477683 or GRMZM2G393897 or GRMZM2G007757 or GRMZM2G393897 or GRMZM2G569948 or GRMZM2G393897 or GRMZM5G894016 or GRMZM2G393897 or GRMZM2G003501 or GRMZM2G393897 or GRMZM2G062718 or GRMZM2G393897 or GRMZM2G409312 or GRMZM2G393897 or GRMZM2G022563 or GRMZM2G393897 or GRMZM2G124335 or GRMZM2G393897 or GRMZM2G445602 or GRMZM2G393897 or GRMZM2G164974 or GRMZM2G393897 or GRMZM2G149636 or GRMZM2G393897 or GRMZM2G003138 or GRMZM2G393897 or GRMZM2G063024 or GRMZM2G393897 or GRMZM2G380650 or GRMZM2G393897 or GRMZM2G167438 or GRMZM2G108894 or GRMZM2G072205 or GRMZM2G108894 or GRMZM2G135498 or GRMZM2G108894 or GRMZM2G168304 or GRMZM2G108894 or GRMZM2G160417 or GRMZM2G108894 or GRMZM2G156620 or GRMZM2G108894 or GRMZM2G477683 or GRMZM2G108894 or GRMZM2G007757 or GRMZM2G108894 or GRMZM2G569948 or GRMZM2G108894 or GRMZM5G894016 or GRMZM2G108894 or GRMZM2G003501 or GRMZM2G108894 or GRMZM2G062718 or GRMZM2G108894 or GRMZM2G409312 or GRMZM2G108894 or GRMZM2G022563 or GRMZM2G108894 or GRMZM2G124335 or GRMZM2G108894 or GRMZM2G445602 or GRMZM2G108894 or GRMZM2G164974 or GRMZM2G108894 or GRMZM2G149636 or GRMZM2G108894 or GRMZM2G003138 or GRMZM2G108894 or GRMZM2G063024 or GRMZM2G108894 or GRMZM2G380650 or GRMZM2G108894 or GRMZM2G167438 or GRMZM2G072205 or GRMZM2G135498 or GRMZM2G072205 or GRMZM2G168304 or GRMZM2G072205 or GRMZM2G160417 or GRMZM2G072205 or GRMZM2G156620 or GRMZM2G072205 or GRMZM2G477683 or GRMZM2G072205 or GRMZM2G007757 or GRMZM2G072205 or GRMZM2G569948 or GRMZM2G072205 or GRMZM5G894016 or GRMZM2G072205 or GRMZM2G003501 or GRMZM2G072205 or GRMZM2G062718 or GRMZM2G072205 or GRMZM2G409312 or GRMZM2G072205 or GRMZM2G022563 or GRMZM2G072205 or GRMZM2G124335 or GRMZM2G072205 or GRMZM2G445602 or GRMZM2G072205 or GRMZM2G164974 or GRMZM2G072205 or GRMZM2G149636 or GRMZM2G072205 or GRMZM2G003138 or GRMZM2G072205 or GRMZM2G063024 or GRMZM2G072205 or GRMZM2G380650 or GRMZM2G072205 or GRMZM2G167438 or GRMZM2G135498 or GRMZM2G168304 or GRMZM2G135498 or GRMZM2G160417 or GRMZM2G135498 or GRMZM2G156620 or GRMZM2G135498 or GRMZM2G477683 or GRMZM2G135498 or GRMZM2G007757 or GRMZM2G135498 or GRMZM2G569948 or GRMZM2G135498 or GRMZM5G894016 or GRMZM2G135498 or GRMZM2G003501 or GRMZM2G135498 or GRMZM2G062718 or GRMZM2G135498 or GRMZM2G409312 or GRMZM2G135498 or GRMZM2G022563 or GRMZM2G135498 or GRMZM2G124335 or GRMZM2G135498 or GRMZM2G445602 or GRMZM2G135498 or GRMZM2G164974 or GRMZM2G135498 or GRMZM2G149636 or GRMZM2G135498 or GRMZM2G003138 or GRMZM2G135498 or GRMZM2G063024 or GRMZM2G135498 or GRMZM2G380650 or GRMZM2G135498 or GRMZM2G167438 or GRMZM2G168304 or GRMZM2G160417 or GRMZM2G168304 or GRMZM2G156620 or GRMZM2G168304 or GRMZM2G477683 or GRMZM2G168304 or GRMZM2G007757 or GRMZM2G168304 or GRMZM2G569948 or GRMZM2G168304 or GRMZM5G894016 or GRMZM2G168304 or GRMZM2G003501 or GRMZM2G168304 or GRMZM2G062718 or GRMZM2G168304 or GRMZM2G409312 or GRMZM2G168304 or GRMZM2G022563 or GRMZM2G168304 or GRMZM2G124335 or GRMZM2G168304 or GRMZM2G445602 or GRMZM2G168304 or GRMZM2G164974 or GRMZM2G168304 or GRMZM2G149636 or GRMZM2G168304 or GRMZM2G003138 or GRMZM2G168304 or GRMZM2G063024 or GRMZM2G168304 or GRMZM2G380650 or GRMZM2G168304 or GRMZM2G167438 or GRMZM2G160417 or GRMZM2G156620 or GRMZM2G160417 or GRMZM2G477683 or GRMZM2G160417 or GRMZM2G007757 or GRMZM2G160417 or GRMZM2G569948 or GRMZM2G160417 or GRMZM5G894016 or GRMZM2G160417 or GRMZM2G003501 or GRMZM2G160417 or GRMZM2G062718 or GRMZM2G160417 or GRMZM2G409312 or GRMZM2G160417 or GRMZM2G022563 or GRMZM2G160417 or GRMZM2G124335 or GRMZM2G160417 or GRMZM2G445602 or GRMZM2G160417 or GRMZM2G164974 or GRMZM2G160417 or GRMZM2G149636 or GRMZM2G160417 or GRMZM2G003138 or GRMZM2G160417 or GRMZM2G063024 or GRMZM2G160417 or GRMZM2G380650 or GRMZM2G160417 or GRMZM2G167438 or GRMZM2G156620 or GRMZM2G477683 or GRMZM2G156620 or GRMZM2G007757 or GRMZM2G156620 or GRMZM2G569948 or GRMZM2G156620 or GRMZM5G894016 or GRMZM2G156620 or GRMZM2G003501 or GRMZM2G156620 or GRMZM2G062718 or GRMZM2G156620 or GRMZM2G409312 or GRMZM2G156620 or GRMZM2G022563 or GRMZM2G156620 or GRMZM2G124335 or GRMZM2G156620 or GRMZM2G445602 or GRMZM2G156620 or GRMZM2G164974 or GRMZM2G156620 or GRMZM2G149636 or GRMZM2G156620 or GRMZM2G003138 or GRMZM2G156620 or GRMZM2G063024 or GRMZM2G156620 or GRMZM2G380650 or GRMZM2G156620 or GRMZM2G167438 or GRMZM2G477683 or GRMZM2G007757 or GRMZM2G477683 or GRMZM2G569948 or GRMZM2G477683 or GRMZM5G894016 or GRMZM2G477683 or GRMZM2G003501 or GRMZM2G477683 or GRMZM2G062718 or GRMZM2G477683 or GRMZM2G409312 or GRMZM2G477683 or GRMZM2G022563 or GRMZM2G477683 or GRMZM2G124335 or GRMZM2G477683 or GRMZM2G445602 or GRMZM2G477683 or GRMZM2G164974 or GRMZM2G477683 or GRMZM2G149636 or GRMZM2G477683 or GRMZM2G003138 or GRMZM2G477683 or GRMZM2G063024 or GRMZM2G477683 or GRMZM2G380650 or GRMZM2G477683 or GRMZM2G167438 or GRMZM2G007757 or GRMZM2G569948 or GRMZM2G007757 or GRMZM5G894016 or GRMZM2G007757 or GRMZM2G003501 or GRMZM2G007757 or GRMZM2G062718 or GRMZM2G007757 or GRMZM2G409312 or GRMZM2G007757 or GRMZM2G022563 or GRMZM2G007757 or GRMZM2G124335 or GRMZM2G007757 or GRMZM2G445602 or GRMZM2G007757 or GRMZM2G164974 or GRMZM2G007757 or GRMZM2G149636 or GRMZM2G007757 or GRMZM2G003138 or GRMZM2G007757 or GRMZM2G063024 or GRMZM2G007757 or GRMZM2G380650 or GRMZM2G007757 or GRMZM2G167438 or GRMZM2G569948 or GRMZM5G894016 or GRMZM2G569948 or GRMZM2G003501 or GRMZM2G569948 or GRMZM2G062718 or GRMZM2G569948 or GRMZM2G409312 or GRMZM2G569948 or GRMZM2G022563 or GRMZM2G569948 or GRMZM2G124335 or GRMZM2G569948 or GRMZM2G445602 or GRMZM2G569948 or GRMZM2G164974 or GRMZM2G569948 or GRMZM2G149636 or GRMZM2G569948 or GRMZM2G003138 or GRMZM2G569948 or GRMZM2G063024 or GRMZM2G569948 or GRMZM2G380650 or GRMZM2G569948 or GRMZM2G167438 or GRMZM5G894016 or GRMZM2G003501 or GRMZM5G894016 or GRMZM2G062718 or GRMZM5G894016 or GRMZM2G409312 or GRMZM5G894016 or GRMZM2G022563 or GRMZM5G894016 or GRMZM2G124335 or GRMZM5G894016 or GRMZM2G445602 or GRMZM5G894016 or GRMZM2G164974 or GRMZM5G894016 or GRMZM2G149636 or GRMZM5G894016 or GRMZM2G003138 or GRMZM5G894016 or GRMZM2G063024 or GRMZM5G894016 or GRMZM2G380650 or GRMZM5G894016 or GRMZM2G167438 or GRMZM2G003501 or GRMZM2G062718 or GRMZM2G003501 or GRMZM2G409312 or GRMZM2G003501 or GRMZM2G022563 or GRMZM2G003501 or GRMZM2G124335 or GRMZM2G003501 or GRMZM2G445602 or GRMZM2G003501 or GRMZM2G164974 or GRMZM2G003501 or GRMZM2G149636 or GRMZM2G003501 or GRMZM2G003138 or GRMZM2G003501 or GRMZM2G063024 or GRMZM2G003501 or GRMZM2G380650 or GRMZM2G003501 or GRMZM2G167438 or GRMZM2G062718 or GRMZM2G409312 or GRMZM2G062718 or GRMZM2G022563 or GRMZM2G062718 or GRMZM2G124335 or GRMZM2G062718 or GRMZM2G445602 or GRMZM2G062718 or GRMZM2G164974 or GRMZM2G062718 or GRMZM2G149636 or GRMZM2G062718 or GRMZM2G003138 or GRMZM2G062718 or GRMZM2G063024 or GRMZM2G062718 or GRMZM2G380650 or GRMZM2G062718 or GRMZM2G167438 or GRMZM2G409312 or GRMZM2G022563 or GRMZM2G409312 or GRMZM2G124335 or GRMZM2G409312 or GRMZM2G445602 or GRMZM2G409312 or GRMZM2G164974 or GRMZM2G409312 or GRMZM2G149636 or GRMZM2G409312 or GRMZM2G003138 or GRMZM2G409312 or GRMZM2G063024 or GRMZM2G409312 or GRMZM2G380650 or GRMZM2G409312 or GRMZM2G167438 or GRMZM2G022563 or GRMZM2G124335 or GRMZM2G022563 or GRMZM2G445602 or GRMZM2G022563 or GRMZM2G164974 or GRMZM2G022563 or GRMZM2G149636 or GRMZM2G022563 or GRMZM2G003138 or GRMZM2G022563 or GRMZM2G063024 or GRMZM2G022563 or GRMZM2G380650 or GRMZM2G022563 or GRMZM2G167438 or GRMZM2G124335 or GRMZM2G445602 or GRMZM2G124335 or GRMZM2G164974 or GRMZM2G124335 or GRMZM2G149636 or GRMZM2G124335 or GRMZM2G003138 or GRMZM2G124335 or GRMZM2G063024 or GRMZM2G124335 or GRMZM2G380650 or GRMZM2G124335 or GRMZM2G167438 or GRMZM2G445602 or GRMZM2G164974 or GRMZM2G445602 or GRMZM2G149636 or GRMZM2G445602 or GRMZM2G003138 or GRMZM2G445602 or GRMZM2G063024 or GRMZM2G445602 or GRMZM2G380650 or GRMZM2G445602 or GRMZM2G167438 or GRMZM2G164974 or GRMZM2G149636 or GRMZM2G164974 or GRMZM2G003138 or GRMZM2G164974 or GRMZM2G063024 or GRMZM2G164974 or GRMZM2G380650 or GRMZM2G164974 or GRMZM2G167438 or GRMZM2G149636 or GRMZM2G003138 or GRMZM2G149636 or GRMZM2G063024 or GRMZM2G149636 or GRMZM2G380650 or GRMZM2G149636 or GRMZM2G167438 or GRMZM2G003138 or GRMZM2G063024 or GRMZM2G003138 or GRMZM2G380650 or GRMZM2G003138 or GRMZM2G167438 or GRMZM2G063024 or GRMZM2G380650 or GRMZM2G063024 or GRMZM2G167438 or GRMZM2G380650 or GRMZM2G167438

1576. MR00800[d]
   NADPH + Cis-Delta9-3-Oxo-Montanoyl-Acps ⇌ Cis-Delta9-3-Hydroxymontanoyl-Acps + NADP  (d)
   Genes: GRMZM2G099696 or GRMZM5G853065 or GRMZM2G099696 or GRMZM2G141256 or GRMZM2G099696 or GRMZM2G043602 or GRMZM2G099696 or GRMZM2G351023 or GRMZM5G853065 or GRMZM2G141256 or GRMZM5G853065 or GRMZM2G043602 or GRMZM5G853065 or GRMZM2G351023 or GRMZM2G141256 or GRMZM2G043602 or GRMZM2G141256 or GRMZM2G351023 or GRMZM2G043602 or GRMZM2G351023